bin18_SPAdes_re-assembly_contigs.fa_assembly.RAST.mdl (vicru93/Community-scale-metabolic-modelling-in-AD): Thiamine metabolism
Organism: an organism or community that the file does not name
5 reactions and 6 genes.
The model file names no subsystems; reactions are grouped by the subsystem or pathway that their identifiers have in BiGG, VMH, KEGG or MetaCyc, so a group may be only a fragment of its pathway.

- ATP + 4-Methyl-5--2-hydroxyethyl-thiazole -> ADP + H+ + 4-Methyl-5--2-phosphoethyl-thiazole in the cytosol. ATP:4-methyl-5-(2-hydroxyethyl)-thiazole 2-phosphotransferase (EC 2.7.1.50), encoded by bin18_SPAdes_re-assembly_contigs.fa_assembly.RAST.CDS.701_mRNA and bin18_SPAdes_re-assembly_contigs.fa_assembly.RAST.CDS.701. Rhea 24213, 24215; KEGG R04448; MetaNetX MNXR100611.
- 4-Methyl-5--2-phosphoethyl-thiazole + 4-Amino-2-methyl-5-diphosphomethylpyrimidine -> PPi + Thiamine phosphate in the cytosol. 2-methyl-4-amino-5-hydroxymethylpyrimidine-diphosphate:4-methyl-5-(2-phosphoethyl)-thiazole 2-methyl-4-aminopyridine-5-methenyltransferase (EC 2.5.1.3), encoded by bin18_SPAdes_re-assembly_contigs.fa_assembly.RAST.CDS.702 and bin18_SPAdes_re-assembly_contigs.fa_assembly.RAST.CDS.702_mRNA. Rhea 22331, 22329; KEGG R03223; MetaNetX MNXR104908.
- ATP + H+ + Thiamine phosphate -> ADP + TPP in the cytosol. ATP:thiamin-phosphate phosphotransferase (EC 2.7.4.16), encoded by bin18_SPAdes_re-assembly_contigs.fa_assembly.RAST.CDS.1699_mRNA and bin18_SPAdes_re-assembly_contigs.fa_assembly.RAST.CDS.1699. Rhea 15914, 15916; KEGG R00617; MetaNetX MNXR104907.
- 2 H+ + 4-Amino-2-methyl-5-diphosphomethylpyrimidine + 2-(2-Carboxy-4-methylthiazol-5-yl)ethyl phosphate -> CO2 + PPi + Thiamine phosphate in the cytosol. thiamine-phosphate diphosphorylase (EC 2.5.1.3), encoded by bin18_SPAdes_re-assembly_contigs.fa_assembly.RAST.CDS.702 and bin18_SPAdes_re-assembly_contigs.fa_assembly.RAST.CDS.702_mRNA. Rhea 47851, 47849; KEGG R10712; MetaNetX MNXR114031.
- ATP + Thiamin -> ADP + H+ + Thiamine phosphate in the cytosol. ATP:thiamine phosphotransferase (EC 2.7.1.89), no gene assigned. Rhea 12013, 12015; KEGG R02134; MetaNetX MNXR138875, MNXR104898.